EMBL GEMs Pseudomonas nitroreducens NBRC 12694: Pyruvate metabolism
Organism: Pseudomonas nitroreducens NBRC 12694
11 reactions and 16 genes.
The model file names no subsystems; reactions are grouped by the subsystem or pathway that their identifiers have in BiGG, VMH, KEGG or MetaCyc, so a group may be only a fragment of its pathway.

1. Acetate kinase (ACKr), EC 2.7.2.15
   Acetate + ATP <=> Acetyl phosphate + ADP  (cytosol)
   Genes: GJV37_RS00740 [WP_024762677_1]

2. Phosphotransacetylase (PTAr), EC 2.3.1.8
   Acetyl-CoA + Phosphate <=> Acetyl phosphate + Coenzyme A  (cytosol)
   Genes: WP_084358714.1

3. Acetyl-CoA synthetase (ACS), EC 6.2.1.1
   Acetate + ATP + Coenzyme A => Acetyl-CoA + AMP + Diphosphate  (cytosol)
   Genes: acs [WP_037014337_1] or acs [WP_065327875_1] or WP_084359764.1

4. Succinyl-CoA:acetate CoA transferase (SUCOAACTr), EC 2.8.3.18
   Acetate + Succinyl-CoA <=> Acetyl-CoA + Succinate  (cytosol)
   Genes: WP_024763713.1

5. Aldose reductase (acetol) (ALR3)
   Acetol + H+ + Nicotinamide adenine dinucleotide phosphate - reduced => (S)-Propane-1,2-diol + Nicotinamide adenine dinucleotide phosphate  (cytosol)

6. D-Lactaldehyde NAD+ oxidoreductase (glutathione-formylating) (LALDO)
   Reduced glutathione + D-Lactaldehyde + Nicotinamide adenine dinucleotide <=> H+ + (R)-S-Lactoylglutathione + Nicotinamide adenine dinucleotide - reduced  (cytosol)
   Genes: GJV37_RS24550 [WP_024766063_1] or WP_038803184.1

7. D-lactate dehydrogenase (LDH_D), EC 1.1.1.28
   D-Lactate + Nicotinamide adenine dinucleotide <=> H+ + Nicotinamide adenine dinucleotide - reduced + Pyruvate  (cytosol)
   Genes: WP_084357495.1

8. Sodium transport out via ABC system (NAabcO), EC 3.6.3.15, 3.6.3.7
   ATP [cytosol] + H2O [cytosol] + Sodium [cytosol] => ADP [cytosol] + H+ [cytosol] + Phosphate [cytosol] + Sodium [extracellular space]
   Genes: WP_024762740.1 and WP_024765749.1

9. Oxaloacetate decarboxylase (OAADC), EC 4.1.1.3
   H+ + Oxaloacetate => CO2 + Pyruvate  (cytosol)
   Genes: WP_084357423.1 or WP_084359576.1

10. Alcohol dehydrogenase  reverse rxn  acetaldehyde   ethanol (ALCD2ir), EC 1.1.1.71
   Acetaldehyde + H+ + Nicotinamide adenine dinucleotide - reduced => Ethanol + Nicotinamide adenine dinucleotide  (cytosol)
   Genes: adhP [WP_038803792_1] or WP_084357148.1

11. Alcohol dehydrogenase (ethanol) (ALCD2x), EC 1.1.1.71
   Ethanol + Nicotinamide adenine dinucleotide <=> Acetaldehyde + H+ + Nicotinamide adenine dinucleotide - reduced  (cytosol)
   Genes: ercA [WP_024762493_1] or GJV37_RS24550 [WP_024766063_1] or WP_024767392.1 or WP_038803184.1 or adhP [WP_038803792_1] or WP_084357148.1

Genes: GJV37_RS00740, acs, WP_084359764.1, adhP, WP_084357148.1, ercA, GJV37_RS24550, WP_024767392.1, WP_038803184.1, WP_084357495.1, WP_024762740.1, WP_024765749.1, WP_084357423.1, WP_084359576.1, WP_084358714.1, WP_024763713.1